380_genome (pavan-kumar-s/community_modelling): D-galactose detoxification
Organism: an organism or community that the file does not name
7 reactions and 4 genes.

reaction | equation | compartment | EC | gene rule | PMID
rxn00214_c0: UDPglucose 4-epimerase | UDP-glucose <-> UDP-galactose | cytosol | 5.1.3.2 | NODE_4_22568_21582 or NODE_7_269293_270312 | -
rxn00355_c0: UTP:alpha-D-galactose-1-phosphate uridylyltransferase | UTP + D-Galactose 1-phosphate <-> PPi + UDP-galactose | cytosol | 2.7.7.64, 2.7.7.10 | NODE_4_21567_20089 | -
rxn00295_c0: UDP-N-acetyl-D-glucosamine 4-epimerase | UDP-N-acetylglucosamine <-> UDP-N-acetyl-D-galactosamine | cytosol | 5.1.3.7 | NODE_4_22568_21582 or NODE_7_269293_270312 | -
rxn00808_c0: ATP:D-galactose 1-phosphotransferase | ATP + Galactose -> H+ + ADP + D-Galactose 1-phosphate | cytosol | 2.7.1.6 | NODE_4_23774_22614 | -
rxn02138_c0: dTDPglucose 4-epimerase | dTDPglucose <-> dTDP-galactose | cytosol | 5.1.3.2 | NODE_4_22568_21582 or NODE_7_269293_270312 | -
rxn15120_c0: ATP:D-galactose 1-phosphotransferase | ATP + beta D-Galactose -> H+ + ADP + D-Galactose 1-phosphate | cytosol | 2.7.1.6 | NODE_4_23774_22614 | -
rxn15121_c0: ATP:D-galactose 1-phosphotransferase | ATP + alpha-D-Galactose -> H+ + ADP + D-Galactose 1-phosphate | cytosol | 2.7.1.6 | NODE_4_23774_22614 | -